Citric Acid Cycle in Bacillus subtilis subsp. subtilis str. 168
Subsystem of NtL1_transposed_filled_constrained (YahyaFarooqi/AntiGEM), a genome-scale metabolic model of Bacillus subtilis subsp. subtilis str. 168. It holds 5 reactions and 10 genes.
The model file names no subsystems; reactions are grouped by the subsystem or pathway that their identifiers have in BiGG, VMH, KEGG or MetaCyc, so a group may be only a fragment of its pathway.

- 2-Oxoglutarate + CoA + NAD+ => CO2 + NADH + Succinyl-CoA in the cytosol. 2-Oxogluterate dehydrogenase (EC 1.2.1.52, 2.3.1.61, 1.8.1.4, 1.2.4.2), encoded by odhA [BSU19370] and odhB [BSU19360] and pdhD [BSU14610].
- ADP + Phosphate + Succinyl-CoA => ATP + CoA + Succinate in the cytosol. Succinyl-CoA synthetase (ADP-forming) (EC 6.2.1.5), encoded by sucC [BSU16090] and sucD [BSU16100].
- FAD + Succinate => FADH2 + Fumarate in the cytosol. Succinate dehydrogenase (EC 1.3.5.1), encoded by sdhC [BSU28450] and sdhA [BSU28440] and sdhB [BSU28430].
- Fumarate + H2O => L-Malate in the cytosol. Fumarase (EC 4.2.1.2), encoded by fumC [BSU33040].
- L-Malate + NAD+ => H+ + NADH + Oxaloacetate in the cytosol. Malate dehydrogenase (EC 1.1.1.37, 1.1.1.299), encoded by mdh [BSU29120].